SRR9222438.asm1 (Gibbons-Lab/2021_microbiome_course_data): Threonine and Lysine Metabolism
Organism: an organism or community that the file does not name
17 reactions and 22 genes.
The model file names no subsystems; reactions are grouped by the subsystem or pathway that their identifiers have in BiGG, VMH, KEGG or MetaCyc, so a group may be only a fragment of its pathway.

- Aminoacetone + H+ + NADH ⇌ 1-Aminopropan-2-ol + NAD+ in the cytosol. Aminopropanol dehydrogenase reversible (EC 1.1.1.75, 2.3.1.37), no gene assigned.
- L-Aspartate + ATP ⇌ 4-Phospho-L-aspartate + ADP in the cytosol. Aspartate kinase (EC 2.7.2.4), encoded by k141_11_8 or k141_43_167 or k141_43_532.
- L-Aspartate 4-semialdehyde + NADP+ + Phosphate ⇌ 4-Phospho-L-aspartate + H+ + NADPH in the cytosol. Aspartate-semialdehyde dehydrogenase (EC 1.2.1.11), encoded by k141_43_533.
- L-Allo-threonine + NADP+ ⇌ L-2-Amino-3-oxobutanoate + H+ + NADPH in the cytosol. L-allo-threonine dehydrogenase (EC 1.1.1.381), no gene assigned.
- L-Homoserine + NADP+ ⇌ L-Aspartate 4-semialdehyde + H+ + NADPH in the cytosol. Homoserine dehydrogenase (NADPH) (EC 1.1.1.3), encoded by k141_11_8 or k141_43_489.
- L-Aspartate 4-semialdehyde + Pyruvate → 2,3-Dihydrodipicolinate + 2 H2O + H+ in the cytosol. Dihydrodipicolinate synthase, encoded by k141_43_531.
- 2,3-Dihydrodipicolinate + H+ + NADPH → NADP+ + 2,3,4,5-Tetrahydrodipicolinate in the cytosol. Dihydrodipicolinate reductase (NADPH) (EC 1.3.1.26), encoded by k141_43_534.
- H2O + Succinyl-CoA + 2,3,4,5-Tetrahydrodipicolinate → CoA + N-Succinyl-2-L-amino-6-oxoheptanedioate in the cytosol. Tetrahydrodipicolinate succinylase (EC 2.3.1.117), encoded by k141_43_573.
- 2-Oxoglutarate + N-Succinyl-LL-2,6-diaminoheptanedioate ⇌ L-Glutamate + N-Succinyl-2-L-amino-6-oxoheptanedioate in the cytosol. Succinyldiaminopimelate transaminase (EC 2.6.1.17), encoded by k141_16_43 or k141_30_2 or k141_43_388 or k141_43_557 or k141_6_11.
- ATP + L-Homoserine → ADP + H+ + O-Phospho-L-homoserine in the cytosol. Homoserine kinase (EC 2.7.1.39), encoded by k141_43_490.
- H2O + O-Phospho-L-homoserine → Phosphate + L-Threonine in the cytosol. Threonine synthase (EC 4.2.3.1), encoded by k141_11_26.
- L-Threonine → Acetaldehyde + Glycine in the cytosol. Threonine aldolase (EC 4.1.2.48, 4.1.2.5), encoded by k141_13_23 or k141_37_134.
- H2O + N-Succinyl-LL-2,6-diaminoheptanedioate → LL-2,6-Diaminoheptanedioate + Succinate in the cytosol. Succinyl-diaminopimelate desuccinylase (EC 3.5.1.18), encoded by k141_47_45.
- LL-2,6-Diaminoheptanedioate ⇌ Meso-2,6-Diaminoheptanedioate in the cytosol. Diaminopimelate epimerase (EC 5.1.1.7), encoded by k141_30_1.
- Meso-2,6-Diaminoheptanedioate + H+ → CO2 + L-Lysine in the cytosol. Diaminopimelate decarboxylase (EC 4.1.1.20), encoded by k141_47_48.
- H+ + L-Lysine → 1,5-Diaminopentane + CO2 in the cytosol. Lysine decarboxylase (EC 4.1.1.18), encoded by k141_19_35 or k141_37_307.
- L-Allo-threonine → Acetaldehyde + Glycine in the cytosol. L-allo-Threonine Aldolase, encoded by k141_13_23 or k141_37_134.

Genes: k141_43_533, k141_11_8, k141_43_167, k141_43_532, k141_47_48, k141_30_1, k141_43_534, k141_43_531, k141_43_489, k141_43_490, k141_19_35, k141_37_307, k141_47_45, k141_16_43, k141_30_2, k141_43_388, k141_43_557, k141_6_11, k141_43_573, k141_13_23, k141_37_134, k141_11_26